A KEGG organism pathway
Organism: Butyrivibrio hungatei (Prokaryotes > Bacteria > Clostridia > Butyrivibrio) (part 5 of 5)
Derived from the reference map by orthology, which does not show that the pathway is active here.

## Further reactions
- S-Adenosyl-L-homocysteine <=> S-Inosyl-L-homocysteine. S-Adenosyl-L-homocysteine + H2O <=> S-Inosyl-L-homocysteine + Ammonia (R00193, EC 3.5.4.28). Catalysed by 5-methylthioadenosine/S-adenosylhomocysteine deaminase: bhn_I1294.
- Tetrahydrobiopterin <=> 7,8-Dihydrobiopterin. Tetrahydrobiopterin + NADP+ <=> 7,8-Dihydrobiopterin + NADPH + H+ (R11765, EC 1.5.1.3). Catalysed by dihydrofolate reductase: bhn_I2130.
- Naringenin <=> Naringenin 7-O-beta-D-glucoside. Naringenin 7-O-beta-D-glucoside + H2O <=> Naringenin + beta-D-Glucose (R13081, EC 3.2.1.21). Catalysed by beta-glucosidase: bhn_I0180, bhn_I0189, bhn_I0706, bhn_I0707, bhn_III062; beta-glucosidase: bhn_I1940.
- (S)-4-Hydroxymandelonitrile <=> Dhurrin. Dhurrin + H2O <=> (S)-4-Hydroxymandelonitrile + beta-D-Glucose (R10035, EC 3.2.1.21). Catalysed by beta-glucosidase: bhn_I0180, bhn_I0189, bhn_I0706, bhn_I0707, bhn_III062; beta-glucosidase: bhn_I1940.
- Propanoate <=> Propanoyl-CoA. ATP + Propanoate + CoA <=> AMP + Diphosphate + Propanoyl-CoA (R00925, EC 6.2.1.1). Catalysed by acetyl-CoA synthetase: bhn_III047.
- Propanoate <=> Propanoyl phosphate. ATP + Propanoate <=> ADP + Propanoyl phosphate (R01353, EC 2.7.2.1). Catalysed by acetate kinase: bhn_I1242.
- D-Tagatose 6-phosphate <=> D-Tagatose 1,6-bisphosphate. D-Tagatose 6-phosphate + ATP <=> D-Tagatose 1,6-bisphosphate + ADP (R03236, EC 2.7.1.11). Catalysed by 6-phosphofructokinase 1: bhn_I0210; ATP-dependent phosphofructokinase / diphosphate-dependent phosphofructokinase: bhn_I1602, bhn_I1957, bhn_I2558.
- D-Tagatose 6-phosphate <=> D-Tagatose 1,6-bisphosphate. CTP + D-Tagatose 6-phosphate <=> CDP + D-Tagatose 1,6-bisphosphate (R03237, EC 2.7.1.11). Catalysed by 6-phosphofructokinase 1: bhn_I0210.
- D-Tagatose 6-phosphate <=> D-Tagatose 1,6-bisphosphate. UTP + D-Tagatose 6-phosphate <=> UDP + D-Tagatose 1,6-bisphosphate (R03238, EC 2.7.1.11). Catalysed by 6-phosphofructokinase 1: bhn_I0210.
- D-Tagatose 6-phosphate <=> D-Tagatose 1,6-bisphosphate. ITP + D-Tagatose 6-phosphate <=> IDP + D-Tagatose 1,6-bisphosphate (R03239, EC 2.7.1.11). Catalysed by 6-phosphofructokinase 1: bhn_I0210.
- Agmatine <=> N-Carbamoylputrescine. Agmatine + H2O <=> N-Carbamoylputrescine + Ammonia (R01416, EC 3.5.3.12). Catalysed by agmatine deiminase: bhn_I1121.
- N-Carbamoylputrescine <=> Putrescine. N-Carbamoylputrescine + H2O <=> Putrescine + CO2 + Ammonia (R01152, EC 3.5.1.53). Catalysed by N-carbamoylputrescine amidase: bhn_I1122.
- 4-Aminobutyraldehyde <=> 4-Aminobutanoate. 4-Aminobutyraldehyde + NADP+ + H2O <=> 4-Aminobutanoate + NADPH + H+ (R01986, EC 1.2.1.3). Catalysed by aldehyde dehydrogenase (NAD+): bhn_I0665.
- 4-Aminobutyraldehyde <=> 4-Aminobutanoate. 4-Aminobutyraldehyde + NAD+ + H2O <=> 4-Aminobutanoate + NADH + H+ (R02549, EC 1.2.1.3). Catalysed by aldehyde dehydrogenase (NAD+): bhn_I0665.
- Putrescine <=> N-Acetylputrescine. Acetyl-CoA + Putrescine <=> CoA + N-Acetylputrescine (R01154, EC 2.3.1.57). Catalysed by diamine N-acetyltransferase: bhn_I0433.
- Agmatine <=> N1-[(S)-3-amino-3-carboxypropyl]agmatine. N1-[(S)-3-amino-3-carboxypropyl]agmatine + NADP+ + H2O <=> Agmatine + L-Aspartate 4-semialdehyde + NADPH + H+ (R13291, EC 1.5.1.55). Catalysed by carboxyaminopropylagmatine dehydrogenase: bhn_I1115.
- N1-[(S)-3-amino-3-carboxypropyl]agmatine <=> N1-(3-Aminopropyl)agmatine. N1-[(S)-3-amino-3-carboxypropyl]agmatine <=> N1-(3-Aminopropyl)agmatine + CO2 (R13284, EC 4.1.1.127). Catalysed by carboxyaminopropylagmatine decarboxylase: bhn_I1120.
- 3'-Phosphoadenylyl sulfate <=> Adenylyl sulfate. 3'-Phosphoadenylyl sulfate + H2O <=> Adenylyl sulfate + Orthophosphate (R00508, EC 3.1.3.7). Catalysed by bifunctional oligoribonuclease and PAP phosphatase NrnA: bhn_I0710, bhn_I0876, bhn_I1340.
- D-Galactose <=> D-Tagatose (R13545, EC 5.3.1.4). Catalysed by L-arabinose isomerase: bhn_I1059.
- UDP-L-arabinose <=> UDP-L-arabinofuranose (R09009, EC 5.4.99.9). Catalysed by UDP-galactopyranose mutase: bhn_I0593.
- Arabinan <=> L-Arabinose. Arabinan + H2O <=> Arabinan + L-Arabinose (R01762, EC 3.2.1.55). Catalysed by alpha-L-arabinofuranosidase: bhn_I0010, bhn_I1509, bhn_I2228; arabinoxylan arabinofuranohydrolase: bhn_I0167.
- Lactose <=> alpha-D-Glucose + D-Galactose. Lactose + H2O <=> alpha-D-Glucose + D-Galactose (R01678, EC 3.2.1.23). Catalysed by beta-galactosidase: bhn_I0827, bhn_I1587, bhn_I1849, bhn_I2518.
- Raffinose <=> Sucrose. Raffinose + H2O <=> D-Galactose + Sucrose (R01103, EC 3.2.1.22). Catalysed by alpha-galactosidase: bhn_I0082, bhn_I0644, bhn_I1287, bhn_I1583, bhn_I1945.
- Raffinose <=> Melibiose. Raffinose + H2O <=> Melibiose + D-Fructose (R02410, EC 3.2.1.26). Catalysed by beta-fructofuranosidase: bhn_I0582.
- Melibiose <=> D-Glucose. Melibiose + H2O <=> D-Galactose + D-Glucose (R01101, EC 3.2.1.22). Catalysed by alpha-galactosidase: bhn_I0082, bhn_I0644, bhn_I1287, bhn_I1583, bhn_I1945.
- Stachyose <=> D-Gal alpha 1->6D-Gal alpha 1->6D-Glucose. Stachyose + H2O <=> D-Gal alpha 1->6D-Gal alpha 1->6D-Glucose + D-Fructose (R03635, EC 3.2.1.26). Catalysed by beta-fructofuranosidase: bhn_I0582.
- D-Gal alpha 1->6D-Gal alpha 1->6D-Glucose <=> D-Galactose. D-Gal alpha 1->6D-Gal alpha 1->6D-Glucose + H2O <=> D-Galactose + Melibiose (R05549, EC 3.2.1.22). Catalysed by alpha-galactosidase: bhn_I0082, bhn_I0644, bhn_I1287, bhn_I1583, bhn_I1945.
- Raffinose <=> Stachyose. Stachyose + H2O <=> Raffinose + D-Galactose (R03634, EC 3.2.1.22). Catalysed by alpha-galactosidase: bhn_I0082, bhn_I0644, bhn_I1287, bhn_I1583, bhn_I1945.
- sn-Glycerol 3-phosphate <=> Glycerone phosphate. sn-Glycerol 3-phosphate + NAD+ <=> Glycerone phosphate + NADH + H+ (R00842, EC 1.1.1.94). Catalysed by glycerol-3-phosphate dehydrogenase (NAD(P)+): bhn_I1283.
- sn-Glycerol 3-phosphate <=> Glycerone phosphate. sn-Glycerol 3-phosphate + NADP+ <=> Glycerone phosphate + NADPH + H+ (R00844, EC 1.1.1.94). Catalysed by glycerol-3-phosphate dehydrogenase (NAD(P)+): bhn_I1283.
- sn-Glycerol 3-phosphate <=> Glycerol. ATP + Glycerol <=> ADP + sn-Glycerol 3-phosphate (R00847, EC 2.7.1.30). Catalysed by glycerol kinase: bhn_I1092.
- sn-Glycerol 3-phosphate <=> Glycerone phosphate. sn-Glycerol 3-phosphate + FAD <=> Glycerone phosphate + FADH2 (R00848, EC 1.1.5.3). Catalysed by glycerol-3-phosphate dehydrogenase: bhn_I1093.
- sn-Glycerol 3-phosphate <=> 1-Acyl-sn-glycerol 3-phosphate. Acyl phosphate + sn-Glycerol 3-phosphate <=> 1-Acyl-sn-glycerol 3-phosphate + Orthophosphate (R12241, EC 2.3.1.275). Catalysed by acyl phosphate:glycerol-3-phosphate acyltransferase: bhn_I1282.
- N-Acetyl-D-glucosamine 6-phosphate <=> D-Glucosamine 6-phosphate. N-Acetyl-D-glucosamine 6-phosphate + H2O <=> D-Glucosamine 6-phosphate + Acetate (R02059, EC 3.5.1.25). Catalysed by N-acetylglucosamine-6-phosphate deacetylase: bhn_I0666.
- Lactosylceramide <=> Globotriaosylceramide. H2O + Globotriaosylceramide <=> D-Galactose + Lactosylceramide (R05961, EC 3.2.1.22). Catalysed by alpha-galactosidase: bhn_I0082, bhn_I0644, bhn_I1287, bhn_I1583, bhn_I1945.
- 5-Dehydro-4-deoxy-D-glucuronate <=> (4S)-4,6-Dihydroxy-2,5-dioxohexanoate (R04383, EC 5.3.1.17). Catalysed by 4-deoxy-L-threo-5-hexosulose-uronate ketol-isomerase: bhn_I0816.
- 4-Deoxy-L-threo-hex-4-enopyranuronate <=> 5-Dehydro-4-deoxy-D-glucuronate (R13196, EC 4.2.99.25). Catalysed by unsaturated pyranuronate lyase: bhn_I2579.
- CDP-diacylglycerol <=> Phosphatidylglycerophosphate. CDP-diacylglycerol + sn-Glycerol 3-phosphate <=> CMP + Phosphatidylglycerophosphate (R01801, EC 2.7.8.5). Catalysed by CDP-diacylglycerol---glycerol-3-phosphate 3-phosphatidyltransferase: bhn_I1513.
- D-Glucose 6-phosphate <=> D-Glucose. ATP + D-Glucose <=> ADP + D-Glucose 6-phosphate (R00299, EC 2.7.1.2). Catalysed by glucokinase: bhn_I0091, bhn_I0113.
- D-Glucose 6-phosphate <=> D-Fructose 6-phosphate (R00771, EC 5.3.1.9). Catalysed by glucose-6-phosphate isomerase: bhn_I0031.
- Lactosylceramide <=> Glucosylceramide. Lactosylceramide + H2O <=> Glucosylceramide + D-Galactose (R03355, EC 3.2.1.23). Catalysed by beta-galactosidase: bhn_I0827, bhn_I1587, bhn_I1849, bhn_I2518.
- Cys-Gly <=> Glycine + L-Cysteine. Cys-Gly + H2O <=> L-Cysteine + Glycine (R00899, EC 3.4.13.-). Catalysed by dipeptidase D: bhn_I0642.
- R-S-Cysteinylglycine <=> S-Substituted L-cysteine. R-S-Cysteinylglycine + H2O <=> S-Substituted L-cysteine + Glycine (R04951, EC 3.4.13.-). Catalysed by dipeptidase D: bhn_I0642.
- Glutathione disulfide <=> Glutathione. Hydrogen peroxide + 2 Glutathione <=> Glutathione disulfide + 2 H2O (R00274, EC 1.11.1.9). Catalysed by glutathione peroxidase: bhn_I2723.
- 4-Hydroxy-2-oxoglutarate <=> Glyoxylate. 4-Hydroxy-2-oxoglutarate <=> Pyruvate + Glyoxylate (R00470, EC 4.1.3.42). Catalysed by 2-dehydro-3-deoxyphosphogluconate aldolase / (4S)-4-hydroxy-2-oxoglutarate aldolase: bhn_I0818.
- L-Asparagine <=> L-Aspartate. ATP + L-Aspartate + Ammonia <=> AMP + Diphosphate + L-Asparagine (R00483, EC 6.3.1.1). Catalysed by aspartate--ammonia ligase: bhn_I0682.
- L-Asparagine <=> L-Aspartate. L-Asparagine + H2O <=> L-Aspartate + Ammonia (R00485, EC 3.5.1.1). Catalysed by L-asparaginase: bhn_I1752.
- L-Asparagine <=> L-Aspartate. ATP + L-Aspartate + L-Glutamine + H2O <=> AMP + Diphosphate + L-Asparagine + L-Glutamate (R00578, EC 6.3.5.4). Catalysed by asparagine synthase (glutamine-hydrolysing): bhn_I0138, bhn_I0467, bhn_I2394, bhn_I2398.
- ITP <=> IMP. ITP + H2O <=> IMP + Diphosphate (R00720, EC 3.6.1.66). Catalysed by XTP/dITP diphosphohydrolase: bhn_I2211.
- Dolichyl phosphate D-mannose <=> GDP-mannose + Dolichyl phosphate. GDP-mannose + Dolichyl phosphate <=> GDP + Dolichyl phosphate D-mannose (R01009, EC 2.4.1.83). Catalysed by dolichol-phosphate mannosyltransferase: bhn_I2676.
- D-Ribose <=> D-Ribose 5-phosphate. ATP + D-Ribose <=> ADP + D-Ribose 5-phosphate (R01051, EC 2.7.1.15). Catalysed by ribokinase: bhn_I2178.
- ADP-ribose <=> D-Ribose 5-phosphate. ADP-ribose + H2O <=> AMP + D-Ribose 5-phosphate (R01054, EC 3.6.1.13, 3.6.1.-). Catalysed by ADP-ribose diphosphatase: bhn_I0121, bhn_I1529, bhn_I2571.
- Butanoylphosphate <=> Butanoyl-CoA. Butanoyl-CoA + Orthophosphate <=> CoA + Butanoylphosphate (R01174, EC 2.3.1.19). Catalysed by phosphate butyryltransferase: bhn_I0574.
- O-Acetyl-L-homoserine <=> L-Homocysteine. O-Acetyl-L-homoserine + Hydrogen sulfide <=> L-Homocysteine + Acetate (R01287, EC 2.5.1.49). Catalysed by O-acetylhomoserine (thiol)-lyase: bhn_I0285, bhn_I0385.
- Cob(I)alamin <=> Cobamide coenzyme. ATP + Cob(I)alamin <=> Triphosphate + Cobamide coenzyme (R01492, EC 2.5.1.17). Catalysed by cob(I)alamin adenosyltransferase: bhn_I2163.
- Deoxycytidine <=> dCMP. dCMP + H2O <=> Deoxycytidine + Orthophosphate (R01664, EC 3.1.3.5, 3.1.3.89). Catalysed by 5'/3'-nucleotidase: bhn_I0015; 5'-deoxynucleotidase: bhn_I1826.
- Butanoylphosphate <=> Butanoic acid. ATP + Butanoic acid <=> ADP + Butanoylphosphate (R01688, EC 2.7.2.7). Catalysed by butyrate kinase: bhn_I0575.
- (R)-S-Lactoylglutathione <=> (R)-Lactate. (R)-S-Lactoylglutathione + H2O <=> Glutathione + (R)-Lactate (R01736, EC 3.1.2.6). Catalysed by hydroxyacylglutathione hydrolase: bhn_I1455, bhn_I2653, bhn_III073.
- O-Acetyl-L-homoserine <=> L-Homoserine. Acetyl-CoA + L-Homoserine <=> CoA + O-Acetyl-L-homoserine (R01776, EC 2.3.1.31). Catalysed by homoserine O-succinyltransferase/O-acetyltransferase: bhn_I1387.
- O-Acetyl-L-homoserine <=> L-Homocysteine. O-Acetyl-L-homoserine + Thiosulfate + Thioredoxin + H+ <=> L-Homocysteine + Sulfite + Thioredoxin disulfide + Acetate (R02026). Catalysed by O-acetylhomoserine (thiol)-lyase: bhn_I0285, bhn_I0385.
- Imidazole-4-acetaldehyde <=> Imidazole-4-acetate. Imidazole-4-acetaldehyde + NAD+ + H2O <=> Imidazole-4-acetate + NADH + H+ (R04065, EC 1.2.1.3). Catalysed by aldehyde dehydrogenase (NAD+): bhn_I0665.
- Nicotinamide-beta-riboside <=> Nicotinamide. Nicotinamide-beta-riboside + Orthophosphate <=> Nicotinamide + alpha-D-Ribose 1-phosphate (R02294, EC 2.4.2.1). Catalysed by purine-nucleoside phosphorylase: bhn_I1293; purine-nucleoside phosphorylase: bhn_I2754.
- Nicotinamide-beta-riboside <=> Nicotinamide D-ribonucleotide. Nicotinamide D-ribonucleotide + H2O <=> Nicotinamide-beta-riboside + Orthophosphate (R02323, EC 3.1.3.5). Catalysed by 5'/3'-nucleotidase: bhn_I0015.
- Nicotinamide D-ribonucleotide <=> NAD+. NAD+ + H2O <=> AMP + Nicotinamide D-ribonucleotide (R00103, EC 3.6.1.22). Catalysed by NAD+ diphosphatase: bhn_I1063.
- Nicotinamide D-ribonucleotide <=> NAD+. ATP + Nicotinamide D-ribonucleotide <=> Diphosphate + NAD+ (R00137, EC 2.7.7.18). Catalysed by nicotinate-nucleotide adenylyltransferase: bhn_I1345.
- L-Rhamnulose <=> L-Rhamnulose 1-phosphate. ATP + L-Rhamnulose <=> ADP + L-Rhamnulose 1-phosphate (R03014, EC 2.7.1.5). Catalysed by rhamnulokinase: bhn_I1060.
- L-Rhamnulose 1-phosphate <=> Glycerone phosphate. L-Rhamnulose 1-phosphate <=> Glycerone phosphate + (S)-Lactaldehyde (R02263, EC 4.1.2.19). Catalysed by rhamnulose-1-phosphate aldolase: bhn_I1061.
- Deoxycytidine <=> Deoxyuridine. Deoxycytidine + H2O <=> Deoxyuridine + Ammonia (R02485, EC 3.5.4.5). Catalysed by cytidine deaminase: bhn_I1267, bhn_I1788.
- Deoxyuridine <=> dUMP. ATP + Deoxyuridine <=> ADP + dUMP (R02099, EC 2.7.1.21). Catalysed by thymidine kinase: bhn_I0391.
- Deoxyuridine <=> dUMP. dUMP + H2O <=> Deoxyuridine + Orthophosphate (R02102, EC 3.1.3.5, 3.1.3.89). Catalysed by 5'/3'-nucleotidase: bhn_I0015; 5'-deoxynucleotidase: bhn_I1826.
- Deoxyuridine <=> Uracil. Deoxyuridine + Orthophosphate <=> Uracil + 2-Deoxy-D-ribose 1-phosphate (R02484, EC 2.4.2.3, 2.4.2.1). Catalysed by uridine phosphorylase: bhn_I1262; purine-nucleoside phosphorylase: bhn_I1293; purine-nucleoside phosphorylase: bhn_I2754.
- (R)-S-Lactoylglutathione <=> Methylglyoxal. (R)-S-Lactoylglutathione <=> Glutathione + Methylglyoxal (R02530, EC 4.4.1.5). Catalysed by lactoylglutathione lyase: bhn_I1783.
- beta-D-Fructose 6-phosphate <=> alpha-D-Glucose 6-phosphate. alpha-D-Glucose 6-phosphate <=> beta-D-Fructose 6-phosphate (R02740, EC 5.3.1.9). Catalysed by glucose-6-phosphate isomerase: bhn_I0031.
- 2-Deoxy-D-ribose 5-phosphate <=> D-Glyceraldehyde 3-phosphate. 2-Deoxy-D-ribose 5-phosphate <=> D-Glyceraldehyde 3-phosphate + Acetaldehyde (R01066, EC 4.1.2.4). Catalysed by deoxyribose-phosphate aldolase: bhn_I1634.
- 2-Deoxy-D-ribose 5-phosphate <=> Deoxyribose. 2-Deoxy-D-ribose 5-phosphate + ADP <=> Deoxyribose + ATP (R02750, EC 2.7.1.15). Catalysed by ribokinase: bhn_I2178.
- 3-Oxoacyl-[acyl-carrier protein] <=> (3R)-3-Hydroxyacyl-[acyl-carrier protein]. (3R)-3-Hydroxyacyl-[acyl-carrier protein] + NADP+ <=> 3-Oxoacyl-[acyl-carrier protein] + NADPH + H+ (R02767, EC 1.1.1.100). Catalysed by 3-oxoacyl-[acyl-carrier protein] reductase: bhn_I0336, bhn_I0460, bhn_I2240, bhn_III040.
- (3R)-3-Hydroxyacyl-[acyl-carrier protein] <=> trans-2,3-Dehydroacyl-[acyl-carrier protein]. (3R)-3-Hydroxyacyl-[acyl-carrier protein] <=> trans-2,3-Dehydroacyl-[acyl-carrier protein] + H2O (R10208, EC 4.2.1.59). Catalysed by 3-hydroxyacyl-[acyl-carrier-protein] dehydratase: bhn_III043.
- UDP-N-acetylmuramoyl-L-alanine <=> UDP-N-acetylmuramoyl-L-alanyl-D-glutamate. ATP + UDP-N-acetylmuramoyl-L-alanine + D-Glutamate <=> ADP + Orthophosphate + UDP-N-acetylmuramoyl-L-alanyl-D-glutamate (R02783, EC 6.3.2.9). Catalysed by UDP-N-acetylmuramoylalanine--D-glutamate ligase: bhn_I1713.
- UDP-N-acetylmuramoyl-L-alanyl-gamma-D-glutamyl-L-lysine <=> UDPMurNAc(oyl-L-Ala-D-gamma-Glu-L-Lys-D-Ala-D-Ala). ATP + UDP-N-acetylmuramoyl-L-alanyl-gamma-D-glutamyl-L-lysine + D-Alanyl-D-alanine <=> ADP + Orthophosphate + UDPMurNAc(oyl-L-Ala-D-gamma-Glu-L-Lys-D-Ala-D-Ala) (R04573, EC 6.3.2.10). Catalysed by UDP-N-acetylmuramoyl-tripeptide--D-alanyl-D-alanine ligase: bhn_I2615.
- UDPMurNAc(oyl-L-Ala-D-gamma-Glu-L-Lys-D-Ala-D-Ala) <=> MurAc(oyl-L-Ala-D-gamma-Glu-L-Lys-D-Ala-D-Ala)-diphospho-undecaprenol. UDPMurNAc(oyl-L-Ala-D-gamma-Glu-L-Lys-D-Ala-D-Ala) + di-trans,poly-cis-Undecaprenyl phosphate <=> UMP + MurAc(oyl-L-Ala-D-gamma-Glu-L-Lys-D-Ala-D-Ala)-diphospho-undecaprenol (R05629, EC 2.7.8.13). Catalysed by phospho-N-acetylmuramoyl-pentapeptide-transferase: bhn_I1714.
- MurAc(oyl-L-Ala-D-gamma-Glu-L-Lys-D-Ala-D-Ala)-diphospho-undecaprenol <=> Undecaprenyl-diphospho-N-acetylmuramoyl-(N-acetylglucosamine)-L-alanyl-gamma-D-glutamyl-L-lysyl-D-alanyl-D-alanine. MurAc(oyl-L-Ala-D-gamma-Glu-L-Lys-D-Ala-D-Ala)-diphospho-undecaprenol + UDP-N-acetyl-alpha-D-glucosamine <=> Undecaprenyl-diphospho-N-acetylmuramoyl-(N-acetylglucosamine)-L-alanyl-gamma-D-glutamyl-L-lysyl-D-alanyl-D-alanine + UDP (R05662, EC 2.4.1.227). Catalysed by UDP-N-acetylglucosamine--N-acetylmuramyl-(pentapeptide) pyrophosphoryl-undecaprenol N-acetylglucosamine transferase: bhn_I0024.
- XTP <=> Xanthosine 5'-phosphate. XTP + H2O <=> Xanthosine 5'-phosphate + Diphosphate (R02720, EC 3.6.1.66). Catalysed by XTP/dITP diphosphohydrolase: bhn_I2211.
- Pantetheine <=> Pantetheine 4'-phosphate. ATP + Pantetheine <=> ADP + Pantetheine 4'-phosphate (R02971, EC 2.7.1.33). Catalysed by type III pantothenate kinase: bhn_I0216, bhn_I2251.
- 3-Mercaptolactate <=> Mercaptopyruvate. 3-Mercaptolactate + NAD+ <=> Mercaptopyruvate + NADH + H+ (R03104, EC 1.1.1.27). Catalysed by L-lactate dehydrogenase: bhn_I0363.
- UDP-N-acetylmuramoyl-L-alanine <=> UDP-N-acetylmuramate. ATP + UDP-N-acetylmuramate + L-Alanine <=> ADP + Orthophosphate + UDP-N-acetylmuramoyl-L-alanine (R03193, EC 6.3.2.8). Catalysed by UDP-N-acetylmuramate--alanine ligase: bhn_I2511.
- 4-Trimethylammoniobutanal <=> 4-Trimethylammoniobutanoate. 4-Trimethylammoniobutanal + NAD+ + H2O <=> 4-Trimethylammoniobutanoate + NADH + H+ (R03283, EC 1.2.1.3). Catalysed by aldehyde dehydrogenase (NAD+): bhn_I0665.
- 2-Carboxy-2,5-dihydro-5-oxofuran-2-acetate <=> 2-Oxo-2,3-dihydrofuran-5-acetate. 2-Carboxy-2,5-dihydro-5-oxofuran-2-acetate <=> 2-Oxo-2,3-dihydrofuran-5-acetate + CO2 (R03470, EC 4.1.1.44). Catalysed by 4-carboxymuconolactone decarboxylase: bhn_I0271.
- 2',3'-Cyclic AMP <=> 3'-AMP. 2',3'-Cyclic AMP + H2O <=> 3'-AMP (R03537, EC 3.1.4.16). Catalysed by 2',3'-cyclic-nucleotide 2'-phosphodiesterase / 3'-nucleotidase: bhn_I2629.
- 3'-AMP <=> Adenosine. 3'-AMP + H2O <=> Adenosine + Orthophosphate (R01562, EC 3.1.3.6). Catalysed by 2',3'-cyclic-nucleotide 2'-phosphodiesterase / 3'-nucleotidase: bhn_I2629; 5'/3'-nucleotidase: bhn_I0015.
- 2',3'-Cyclic UMP <=> 3'-UMP. 2',3'-Cyclic UMP + H2O <=> 3'-UMP (R03538, EC 3.1.4.16). Catalysed by 2',3'-cyclic-nucleotide 2'-phosphodiesterase / 3'-nucleotidase: bhn_I2629.
- 3'-UMP <=> Uridine. 3'-UMP + H2O <=> Uridine + Orthophosphate (R01877, EC 3.1.3.6). Catalysed by 2',3'-cyclic-nucleotide 2'-phosphodiesterase / 3'-nucleotidase: bhn_I2629; 5'/3'-nucleotidase: bhn_I0015.
- Carbamate <=> Carbamoyl phosphate. ATP + Carbamate <=> ADP + Carbamoyl phosphate (R01395, EC 2.7.2.2, 6.3.5.5). Catalysed by carbamate kinase: bhn_I0198; carbamoyl-phosphate synthase large subunit: bhn_I1935, bhn_I2406; carbamoyl-phosphate synthase small subunit: bhn_I1936.
- D-Allose 6-phosphate <=> D-Allulose 6-phosphate (R09030, EC 5.3.1.6). Catalysed by ribose 5-phosphate isomerase B: bhn_I0374, bhn_I2524.
- L-Selenocysteine <=> L-Alanine + Hydrogen selenide. L-Selenocysteine + Reduced acceptor <=> Hydrogen selenide + L-Alanine + Acceptor (R03599, EC 4.4.1.16). Catalysed by cysteine desulfurase / selenocysteine lyase: bhn_I0048.
- Glutaminyl-tRNA <=> L-Glutamine. ATP + L-Glutamine + tRNA(Gln) <=> AMP + Diphosphate + Glutaminyl-tRNA (R03652, EC 6.1.1.18). Catalysed by glutaminyl-tRNA synthetase: bhn_I2182.
- 2',3'-Cyclic CMP <=> 3'-CMP. 2',3'-Cyclic CMP + H2O <=> 3'-CMP (R03929, EC 3.1.4.16). Catalysed by 2',3'-cyclic-nucleotide 2'-phosphodiesterase / 3'-nucleotidase: bhn_I2629.
- 3'-CMP <=> Cytidine. 3'-CMP + H2O <=> Cytidine + Orthophosphate (R02370, EC 3.1.3.6). Catalysed by 2',3'-cyclic-nucleotide 2'-phosphodiesterase / 3'-nucleotidase: bhn_I2629; 5'/3'-nucleotidase: bhn_I0015.
- alpha-D-Galactosyl-(1->4)-beta-D-galactosyl-(1->4)-beta-D-glucosyl-(1<->1)-ceramide <=> Lactosylceramide. alpha-D-Galactosyl-(1->4)-beta-D-galactosyl-(1->4)-beta-D-glucosyl-(1<->1)-ceramide + H2O <=> D-Galactose + Lactosylceramide (R03618, EC 3.2.1.22). Catalysed by alpha-galactosidase: bhn_I0082, bhn_I0644, bhn_I1287, bhn_I1583, bhn_I1945.
- 2-Methylbut-2-enoyl-CoA <=> (S)-2-Methylbutanoyl-CoA. (S)-2-Methylbutanoyl-CoA + Acceptor <=> 2-Methylbut-2-enoyl-CoA + Reduced acceptor (R03172, EC 1.3.8.1). Catalysed by butyryl-CoA dehydrogenase: bhn_I2223.
- Phenylpropanoate <=> trans-Cinnamate. Phenylpropanoate + NAD+ <=> trans-Cinnamate + NADH + H+ (R02252, EC 1.3.1.31). Catalysed by 2-enoate reductase: bhn_I1760.
- 5-Hydroxyindoleacetaldehyde <=> 5-Hydroxyindoleacetate. 5-Hydroxyindoleacetaldehyde + NAD+ + H2O <=> 5-Hydroxyindoleacetate + H+ + NADH (R04903, EC 1.2.1.3). Catalysed by aldehyde dehydrogenase (NAD+): bhn_I0665.
- L-Selenocystathionine <=> Selenohomocysteine. L-Selenocystathionine + H2O <=> Selenohomocysteine + Ammonia + Pyruvate (R04941, EC 4.4.1.13). Catalysed by cysteine-S-conjugate beta-lyase: bhn_III052.
- Selenohomocysteine <=> L-Selenomethionine. Selenohomocysteine + 5-Methyltetrahydropteroyltri-L-glutamate <=> L-Selenomethionine + Tetrahydropteroyltri-L-glutamate (R09365, EC 2.1.1.13). Catalysed by 5-methyltetrahydrofolate--homocysteine methyltransferase: bhn_I1565.
- L-Selenomethionine <=> Selenomethionyl-tRNA(Met). ATP + L-Selenomethionine + tRNA(Met) <=> AMP + Diphosphate + Selenomethionyl-tRNA(Met) (R04773, EC 6.1.1.10). Catalysed by methionyl-tRNA synthetase: bhn_I2627.
- 2',3'-Cyclic GMP <=> Guanosine 3'-phosphate. 2',3'-Cyclic GMP + H2O <=> Guanosine 3'-phosphate (R05135, EC 3.1.4.16). Catalysed by 2',3'-cyclic-nucleotide 2'-phosphodiesterase / 3'-nucleotidase: bhn_I2629.
- Guanosine 3'-phosphate <=> Guanosine. Guanosine 3'-phosphate + H2O <=> Guanosine + Orthophosphate (R02148, EC 3.1.3.6). Catalysed by 2',3'-cyclic-nucleotide 2'-phosphodiesterase / 3'-nucleotidase: bhn_I2629; 5'/3'-nucleotidase: bhn_I0015.
- trans-3-Chloroacrylic acid <=> trans-3-Chloroallyl aldehyde. trans-3-Chloroallyl aldehyde + H2O <=> trans-3-Chloroacrylic acid + 2 H+ (R05237, EC 1.2.1.3). Catalysed by aldehyde dehydrogenase (NAD+): bhn_I0665.
- cis-3-Chloroacrylic acid <=> cis-3-Chloroallyl aldehyde. cis-3-Chloroallyl aldehyde + H2O <=> cis-3-Chloroacrylic acid + 2 H+ (R05238, EC 1.2.1.3). Catalysed by aldehyde dehydrogenase (NAD+): bhn_I0665.
- Chloroacetic acid <=> Chloroacetaldehyde. Chloroacetaldehyde + NAD+ + H2O <=> Chloroacetic acid + NADH + H+ (R05286, EC 1.2.1.3). Catalysed by aldehyde dehydrogenase (NAD+): bhn_I0665.
- L-Allothreonine <=> Glycine. L-Allothreonine <=> Glycine + Acetaldehyde (R06171, EC 4.1.2.48). Catalysed by threonine aldolase: bhn_I2680.
- 1D-chiro-Inositol <=> 1-Keto-D-chiro-inositol. 1D-chiro-Inositol + NAD+ <=> 1-Keto-D-chiro-inositol + NADH + H+ (R09951, EC 1.1.1.369). Catalysed by myo-inositol 2-dehydrogenase / D-chiro-inositol 1-dehydrogenase: bhn_I0097.
- Linamarin <=> Acetone cyanohydrin. Linamarin + H2O <=> Acetone cyanohydrin + beta-D-Glucose (R10040, EC 3.2.1.21). Catalysed by beta-glucosidase: bhn_I0180, bhn_I0189, bhn_I0706, bhn_I0707, bhn_III062; beta-glucosidase: bhn_I1940.
- Propan-2-ol <=> Acetone. Acetone + NADPH + H+ <=> Propan-2-ol + NADP+ (R01550, EC 1.1.1.80). Catalysed by isopropanol dehydrogenase (NADP+): bhn_I0300.
- (S)-2-Aminobutanoate <=> 2-Oxobutanoate. (S)-2-Aminobutanoate + 2-Oxoglutarate <=> 2-Oxobutanoate + L-Glutamate (R10991, EC 2.6.1.42). Catalysed by branched-chain amino acid aminotransferase: bhn_I1551.
- Acyl-[acyl-carrier protein] <=> Acyl phosphate. Acyl-[acyl-carrier protein] + Orthophosphate <=> Acyl phosphate + Acyl-carrier protein (R12240, EC 2.3.1.274). Catalysed by phosphate acyltransferase: bhn_I1247.
- Daidzin <=> Daidzein. Daidzin + H2O <=> Daidzein + beta-D-Glucose (R13051, EC 3.2.1.21). Catalysed by beta-glucosidase: bhn_I0180, bhn_I0189, bhn_I0706, bhn_I0707, bhn_III062; beta-glucosidase: bhn_I1940.
- Acyl-[acyl-carrier protein] + Malonyl-[acyl-carrier protein] <=> 3-Oxoacyl-[acyl-carrier protein] + CO2 + Acyl-carrier protein (R02768, EC 2.3.1.179). Catalysed by 3-oxoacyl-[acyl-carrier-protein] synthase II: bhn_III041.

## Other genes on the map
- bhn_I0156: ATP synthase F0 A subunit AtpB [K02108]
- bhn_I1574: ATP synthase F0 A subunit AtpB [K02108]
- bhn_I0158: ATP synthase F0 B subunit AtpF [K02109]
- bhn_I1572: ATP synthase F0 B subunit AtpF [K02109]
- bhn_I0157: ATP synthase F0 C subunit AtpE [K02110]
- bhn_I1573: ATP synthase F0 C subunit AtpE [K02110]
- bhn_I0160: ATP synthase F1 alpha subunit AtpA [K02111; EC 7.1.2.2, 7.2.2.1]
- bhn_I1571: ATP synthase F1 alpha subunit AtpA [K02111; EC 7.1.2.2, 7.2.2.1]
- bhn_I0162: ATP synthase F1 beta subunit AtpD [K02112; EC 7.1.2.2, 7.2.2.1]
- bhn_I1569: ATP synthase F1 beta subunit AtpD [K02112; EC 7.1.2.2, 7.2.2.1]
- bhn_I0159: ATP synthase F1 delta subunit AtpH [K02113]
- bhn_I0163: ATP synthase F1 epsilon subunit AtpC [K02114]
- bhn_I1568: ATP synthase F1 epsilon subunit AtpC [K02114]
- bhn_I0161: ATP synthase F1 gamma subunit AtpG [K02115]
- bhn_I1570: ATP synthase F1 gamma subunit AtpG [K02115]
- bhn_I0108: glucosamine-6-phosphate deaminase NagB [K02564; EC 3.5.99.6]
- bhn_I1545: penicillin-binding protein 2 MrdA [K05364]
- bhn_I2208: penicillin-binding protein 1A family [K05366; EC 2.4.99.28, 3.4.16.4]
- bhn_I1326: penicillin-binding protein 2 MrdA [K05515; EC 3.4.16.4]
- bhn_I1329: D-alanyl-D-alanine carboxypeptidase [K07258; EC 3.4.16.4]
- bhn_I1339: D-alanyl-D-alanine carboxypeptidase [K07258; EC 3.4.16.4]
- bhn_I2720: D-alanyl-D-alanine carboxypeptidase [K07258; EC 3.4.16.4]
- bhn_I1469: D-alanyl-D-alanine carboxypeptidase VanY [K07260; EC 3.4.17.14]
- bhn_I1715: cell division protein FtsI [K08384]
- bhn_I1172: beta-lactamase family protein [K21469; EC 3.4.16.4]

The pathway described above: Metabolic pathways - Butyrivibrio hungatei
KEGG pathway bhu01100

## Modules complete in this genome
- Lysine biosynthesis, DAP dehydrogenase pathway, aspartate => lysine (M00526)
- Lysine biosynthesis, DAP aminotransferase pathway, aspartate => lysine (M00527)
- Valine/isoleucine biosynthesis, pyruvate => valine / 2-oxobutanoate => isoleucine (M00019)
- Serine biosynthesis, glycerate-3P => serine (M00020)
- Cysteine biosynthesis, serine => cysteine (M00021)
- Tryptophan biosynthesis, chorismate => tryptophan (M00023)
- Histidine biosynthesis, PRPP => histidine (M00026)
- Ornithine biosynthesis, glutamate => ornithine (M00028)
- De novo pyrimidine biosynthesis, glutamine (+ PRPP) => UMP (M00051)
- Glucuronate degradation, glucuronate => pyruvate + glyceraldehyde-3P (M00061)
- C1-unit interconversion, prokaryotes (M00140)
- Citrate cycle, first carbon oxidation, oxaloacetate => 2-oxoglutarate (M00010)
- PRPP biosynthesis, ribose-5P => PRPP (M00005)
- Pentose phosphate pathway, non-oxidative phase, fructose-6P => ribose-5P (M00007)
- Proline biosynthesis, glutamate => proline (M00015)
- Threonine biosynthesis, aspartate => homoserine => threonine (M00018)
- Coenzyme A biosynthesis, pantothenate => CoA (M00120)
- Galactose degradation, Leloir pathway, galactose => alpha-D-glucose-1P (M00632)
- UDP-Gal biosynthesis, Gal => UDP-Gal (M00554)
- Isoleucine biosynthesis, threonine => 2-oxobutanoate => isoleucine (M00570)
- Galacturonate degradation, bacteria, galacturonate => pyruvate + glyceraldehyde-3P (M00631)
- F-type ATPase, prokaryotes and chloroplasts (M00157)
- Phosphate acetyltransferase-acetate kinase pathway, acetyl-CoA => acetate (M00579)
- Leucine biosynthesis, 2-oxoisovalerate => 2-oxoisocaproate (M00432)
- Fatty acid biosynthesis, elongation (M00083)
- Pyruvate oxidation, pyruvate => acetyl-CoA (M00307)
- Arginine biosynthesis, ornithine => arginine (M00844)
- dTDP-L-Rha biosynthesis, Glc-1P => dTDP-L-Rha (M00793)
- Glycogen biosynthesis, glucose-1P => glycogen/starch (M00854)
- UDP-L-FucNAc biosynthesis, UDP-GlcNAc => UDP-L-FucNAc (M00923)
- UDP-GlcNAc biosynthesis, prokaryotes, Fru-6P => UDP-GlcNAc (M00909)
- Thiamine salvage pathway, HMP/HET => TMP (M00899)
- UDP-MurNAc biosynthesis, Fru-6P => UDP-MurNAc (M00995)
- GDP-L-Fuc biosynthesis, GDP-Man => GDP-L-Fuc (M01016)
- UDP-GalNAcA biosynthesis, UDP-GlcNAc => UDP-GalNAcA (M01036)
- UDP-GlcA/GalA biosynthesis, UDP-Glc => UDP-GlcA => UDP-GalA (M00999)
- UDP-Galf biosynthesis, UDP-Glc => UDP-Galf (M01004)
- GDP-D-Rha biosynthesis, GDP-Man => GDP-D-Rha (M01018)

## Related pathways
- Glycolysis / Gluconeogenesis; Citrate cycle (TCA cycle); Pentose phosphate pathway; Pentose and glucuronate interconversions; Fructose and mannose metabolism; Galactose metabolism; Ascorbate and aldarate metabolism; Fatty acid biosynthesis; Fatty acid degradation; Ubiquinone and other terpenoid-quinone biosynthesis; Oxidative phosphorylation; Arginine biosynthesis; Purine metabolism; Pyrimidine metabolism; Alanine, aspartate and glutamate metabolism; Glycine, serine and threonine metabolism; Monobactam biosynthesis; Cysteine and methionine metabolism; Valine, leucine and isoleucine degradation; Valine, leucine and isoleucine biosynthesis; Lysine biosynthesis; Lysine degradation; Arginine and proline metabolism; Carbapenem biosynthesis; Histidine metabolism; Tyrosine metabolism; Phenylalanine metabolism; Benzoate degradation; Tryptophan metabolism; Phenylalanine, tyrosine and tryptophan biosynthesis; Novobiocin biosynthesis; beta-Alanine metabolism; Taurine and hypotaurine metabolism; Selenocompound metabolism; Cyanoamino acid metabolism; D-Amino acid metabolism; Glutathione metabolism; Starch and sucrose metabolism; Other glycan degradation; Amino sugar and nucleotide sugar metabolism; Streptomycin biosynthesis; Polyketide sugar unit biosynthesis; Acarbose and validamycin biosynthesis; O-Antigen nucleotide sugar biosynthesis; Exopolysaccharide biosynthesis; Peptidoglycan biosynthesis; Teichoic acid biosynthesis; Glycerolipid metabolism; Inositol phosphate metabolism; Glycerophospholipid metabolism; Sphingolipid metabolism; Pyruvate metabolism; Chloroalkane and chloroalkene degradation; Glyoxylate and dicarboxylate metabolism; Propanoate metabolism; Butanoate metabolism; C5-Branched dibasic acid metabolism; One carbon pool by folate; Methane metabolism; Carbon fixation by Calvin cycle; Other carbon fixation pathways; Thiamine metabolism; Riboflavin metabolism; Vitamin B6 metabolism; Nicotinate and nicotinamide metabolism; Pantothenate and CoA biosynthesis; Biotin metabolism; Folate biosynthesis; Porphyrin metabolism; Terpenoid backbone biosynthesis; Nitrogen metabolism; Sulfur metabolism; Degradation of flavonoids; Biosynthesis of various plant secondary metabolites
